BiGGr 562_13772: Reactions with no subsystem (part 4 of 4)
Organism: Escherichia coli (genome 562.13772)
579 reactions and 253 genes.

443. Lysophospholipase L1 (2-acylglycerophosphotidate, n-C18:1) (periplasm)
   1-octadec-11-enoyl-sn-glycerol 3-phosphate + water -> sn-glycerol 3-phosphate(2-) + hydron + oleate  (periplasm)
   Genes: CBFPGKDP_00319

444. Phosphatidate phosphatase (periplasmic, n-C18:1)
   water + 1,2-dioctadec-11-enoyl-sn-glycerol 3-phosphate -> 1,2-di-[(11Z)-octadecenoyl]glycerol + hydrogenphosphate  (periplasm)
   Genes: CBFPGKDP_01193

445. Phospholipase A1 (phosphatidylglycerol, n-C18:1) (periplasm)
   water + Phosphatidylglycerol (dioctadec-11-enoyl, n-C18:1) -> 2-Acyl-sn-glycero-3-phosphoglycerol (n-C18:1) + hydron + oleate  (periplasm)
   Genes: CBFPGKDP_04030

446. Phospholipase A2 (phosphatidylglycerol, n-C18:1) (periplasm)
   water + Phosphatidylglycerol (dioctadec-11-enoyl, n-C18:1) -> 1-Acyl-sn-glycero-3-phosphoglycerol (n-C18:1) + hydron + oleate  (periplasm)
   Genes: CBFPGKDP_04030

447. Lysophospholipase L1 (2-acylglycerophosphoglycerol, n-C18:1) (periplasm)
   1-Acyl-sn-glycero-3-phosphoglycerol (n-C18:1) + water -> sn-glycero-3-phosphoglycerol(1-) + hydron + oleate  (periplasm)
   Genes: CBFPGKDP_00319

448. Cardiolipin synthase (periplasmic, n-C12:0)
   2 Phosphatidylglycerol (didodecanoyl, n-C12:0) <-> Cardiolipin (tetradodecanoyl, n-C12:0) + glycerol  (periplasm)
   Genes: CBFPGKDP_00588 or CBFPGKDP_01163

449. Cardiolipin hydrolase (periplasm, n-C12:0)
   Cardiolipin (tetradodecanoyl, n-C12:0) + water -> hydron + 1,2-didodecanoyl-sn-glycerol 3-phosphate + Phosphatidylglycerol (didodecanoyl, n-C12:0)  (periplasm)

450. Phosphatidate phosphatase (periplasmic, n-C12:0)
   water + 1,2-didodecanoyl-sn-glycerol 3-phosphate -> 1,2-dilauroyl-sn-glycerol + hydrogenphosphate  (periplasm)
   Genes: CBFPGKDP_01193

451. Phospholipase A2 (phosphatidate, n-C12:0) (periplasm)
   water + 1,2-didodecanoyl-sn-glycerol 3-phosphate -> 1-lauroyl-sn-glycerol 3-phosphate(2-) + dodecanoate + hydron  (periplasm)
   Genes: CBFPGKDP_04030

452. Phospholipase A1 (phosphatidate, n-C12:0) (periplasm)
   water + 1,2-didodecanoyl-sn-glycerol 3-phosphate -> 2-dodecanoyl-sn-glycerol 3-phosphate + dodecanoate  (periplasm)
   Genes: CBFPGKDP_04030

453. Phospholipase A1 (phosphatidylglycerol, n-C12:0) (periplasm)
   water + Phosphatidylglycerol (didodecanoyl, n-C12:0) -> 2-Acyl-sn-glycero-3-phosphoglycerol (n-C12:0) + dodecanoate + hydron  (periplasm)
   Genes: CBFPGKDP_04030

454. Phospholipase A2 (phosphatidylglycerol, n-C12:0) (periplasm)
   water + Phosphatidylglycerol (didodecanoyl, n-C12:0) -> 1-Acyl-sn-glycero-3-phosphoglycerol (n-C12:0) + dodecanoate + hydron  (periplasm)
   Genes: CBFPGKDP_04030

455. Lysophospholipase L1 (2-acylglycerophosphoglycerol, n-C12:0) (periplasm)
   1-Acyl-sn-glycero-3-phosphoglycerol (n-C12:0) + water -> dodecanoate + sn-glycero-3-phosphoglycerol(1-) + hydron  (periplasm)
   Genes: CBFPGKDP_00319

456. Cardiolipin synthase (periplasmic, n-C16:0)
   2 Phosphatidylglycerol (dihexadecanoyl, n-C16:0) <-> Cardiolipin (tetrahexadecanoyl, n-C16:0) + glycerol  (periplasm)
   Genes: CBFPGKDP_00588 or CBFPGKDP_01163

457. Cardiolipin hydrolase (periplasm, n-C16:0)
   Cardiolipin (tetrahexadecanoyl, n-C16:0) + water -> hydron + 1,2-dihexadecanoyl-sn-glycerol-3-phosphate(2-) + Phosphatidylglycerol (dihexadecanoyl, n-C16:0)  (periplasm)

458. Apolipoprotein N-acyltransferase (phosphatidylglycerol, periplasm)
   Applipoprotein + Phosphatidylglycerol (dihexadecanoyl, n-C16:0) -> 2-Acyl-sn-glycero-3-phosphoglycerol (n-C16:0) + Lipoprotein  (periplasm)
   Genes: CBFPGKDP_01549 and CBFPGKDP_00461

459. Phospholipase A2 (phosphatidylglycerol, n-C16:0) (periplasm)
   water + Phosphatidylglycerol (dihexadecanoyl, n-C16:0) -> 1-hexadecanoyl-sn-glycero-3-phospho-(1'-sn-glycerol)(1-) + hydron + hexadecanoate  (periplasm)
   Genes: CBFPGKDP_04030

460. Phospholipase A1 (phosphatidylglycerol, n-C16:0) (periplasm)
   water + Phosphatidylglycerol (dihexadecanoyl, n-C16:0) -> 2-Acyl-sn-glycero-3-phosphoglycerol (n-C16:0) + hydron + hexadecanoate  (periplasm)
   Genes: CBFPGKDP_04030

461. Phospholipase A1 (phosphatidate, n-C16:0) (periplasm)
   water + 1,2-dihexadecanoyl-sn-glycerol-3-phosphate(2-) -> 2-hexadecanoyl-sn-glycerol 3-phosphate + hexadecanoate  (periplasm)
   Genes: CBFPGKDP_04030

462. Cardiolipin synthase (periplasmic, n-C16:1)
   2 Phosphatidylglycerol (dihexadec-9-enoyl, n-C16:1) <-> Cardiolipin (tetrahexadec-9-enoyl, n-C16:1) + glycerol  (periplasm)
   Genes: CBFPGKDP_01163 or CBFPGKDP_00588

463. Cardiolipin hydrolase (periplasm, n-C16:1)
   Cardiolipin (tetrahexadec-9-enoyl, n-C16:1) + water -> hydron + 1,2-dihexadec-9-enoyl-sn-glycerol 3-phosphate + Phosphatidylglycerol (dihexadec-9-enoyl, n-C16:1)  (periplasm)

464. Phosphatidate phosphatase (periplasmic, n-C16:1)
   water + 1,2-dihexadec-9-enoyl-sn-glycerol 3-phosphate -> 1,2-di-palmitoleoyl-2-sn-glycerol + hydrogenphosphate  (periplasm)
   Genes: CBFPGKDP_01193

465. Phospholipase A2 (phosphatidate, n-C16:1) (periplasm)
   water + 1,2-dihexadec-9-enoyl-sn-glycerol 3-phosphate -> 1-hexadec-9-enoyl-sn-glycerol 3-phosphate + hydron + palmitoleate  (periplasm)
   Genes: CBFPGKDP_04030

466. Lysophospholipase L1 (2-acylglycerophosphotidate, n-C16:1) (periplasm)
   1-hexadec-9-enoyl-sn-glycerol 3-phosphate + water -> sn-glycerol 3-phosphate(2-) + hydron + palmitoleate  (periplasm)
   Genes: CBFPGKDP_00319

467. Phospholipase A1 (phosphatidate, n-C16:1) (periplasm)
   water + 1,2-dihexadec-9-enoyl-sn-glycerol 3-phosphate -> 2-hexadec-9-enoyl-sn-glycerol 3-phosphate + palmitoleate  (periplasm)
   Genes: CBFPGKDP_04030

468. Phospholipase A1 (phosphatidylglycerol, n-C16:1) (periplasm)
   water + Phosphatidylglycerol (dihexadec-9-enoyl, n-C16:1) -> 2-Acyl-sn-glycero-3-phosphoglycerol (n-C16:1) + hydron + palmitoleate  (periplasm)
   Genes: CBFPGKDP_04030

469. Phospholipase A2 (phosphatidylglycerol, n-C16:1) (periplasm)
   water + Phosphatidylglycerol (dihexadec-9-enoyl, n-C16:1) -> 1-Acyl-sn-glycero-3-phosphoglycerol (n-C16:1) + hydron + palmitoleate  (periplasm)
   Genes: CBFPGKDP_04030

470. Lysophospholipase L1 (2-acylglycerophosphoglycerol, n-C16:1) (periplasm)
   1-Acyl-sn-glycero-3-phosphoglycerol (n-C16:1) + water -> sn-glycero-3-phosphoglycerol(1-) + hydron + palmitoleate  (periplasm)
   Genes: CBFPGKDP_00319

471. Cardiolipin synthase (periplasmic, n-C14:1)
   2 Phosphatidylglycerol (ditetradec-7-enoyl, n-C14:1) <-> Cardiolipin (tetratetradec-7-enoyl, n-C14:1) + glycerol  (periplasm)
   Genes: CBFPGKDP_01163 or CBFPGKDP_00588

472. Cardiolipin hydrolase (periplasm, n-C14:1)
   Cardiolipin (tetratetradec-7-enoyl, n-C14:1) + water -> hydron + 1,2-ditetradec-7-enoyl-sn-glycerol 3-phosphate + Phosphatidylglycerol (ditetradec-7-enoyl, n-C14:1)  (periplasm)

473. Phosphatidate phosphatase (periplasmic, n-C14:1)
   water + 1,2-ditetradec-7-enoyl-sn-glycerol 3-phosphate -> 1,2-di-(7Z-tetradecenoyl)-sn-glycerol + hydrogenphosphate  (periplasm)
   Genes: CBFPGKDP_01193

474. Phospholipase A2 (phosphatidate, n-C14:1) (periplasm)
   water + 1,2-ditetradec-7-enoyl-sn-glycerol 3-phosphate -> 1-tetradec-7-enoyl-sn-glycerol 3-phosphate + hydron + myristoleate  (periplasm)
   Genes: CBFPGKDP_04030

475. Lysophospholipase L1 (2-acylglycerophosphotidate, n-C14:1) (periplasm)
   1-tetradec-7-enoyl-sn-glycerol 3-phosphate + water -> sn-glycerol 3-phosphate(2-) + hydron + myristoleate  (periplasm)
   Genes: CBFPGKDP_00319

476. Phospholipase A1 (phosphatidate, n-C14:1) (periplasm)
   water + 1,2-ditetradec-7-enoyl-sn-glycerol 3-phosphate -> 2-tetradec-7-enoyl-sn-glycerol 3-phosphate + myristoleate  (periplasm)
   Genes: CBFPGKDP_04030

477. Phospholipase A1 (phosphatidylglycerol, n-C14:1) (periplasm)
   water + Phosphatidylglycerol (ditetradec-7-enoyl, n-C14:1) -> 2-Acyl-sn-glycero-3-phosphoglycerol (n-C14:1) + hydron + myristoleate  (periplasm)
   Genes: CBFPGKDP_04030

478. Phospholipase A2 (phosphatidylglycerol, n-C14:1) (periplasm)
   water + Phosphatidylglycerol (ditetradec-7-enoyl, n-C14:1) -> 1-Acyl-sn-glycero-3-phosphoglycerol (n-C14:1) + hydron + myristoleate  (periplasm)
   Genes: CBFPGKDP_04030

479. Lysophospholipase L1 (2-acylglycerophosphoglycerol, n-C14:1) (periplasm)
   1-Acyl-sn-glycero-3-phosphoglycerol (n-C14:1) + water -> sn-glycero-3-phosphoglycerol(1-) + hydron + myristoleate  (periplasm)
   Genes: CBFPGKDP_00319

480. Phosphatidylglycerol phosphate phosphatase (periplasm, n-C14:1)
   water + Phosphatidylglycerophosphate (ditetradec-7-enoyl, n-C14:1) -> Phosphatidylglycerol (ditetradec-7-enoyl, n-C14:1) + hydrogenphosphate  (periplasm)
   Genes: CBFPGKDP_00241 or CBFPGKDP_01193

481. Phosphatidylglycerol phosphate phosphatase (periplasm, n-C16:0)
   water + Phosphatidylglycerophosphate (dihexadecanoyl, n-C16:0) -> Phosphatidylglycerol (dihexadecanoyl, n-C16:0) + hydrogenphosphate  (periplasm)
   Genes: CBFPGKDP_00241 or CBFPGKDP_01193

482. Phosphatidylglycerol phosphate phosphatase (periplasm, n-C18:0)
   water + Phosphatidylglycerophosphate (dioctadecanoyl, n-C18:0) -> Phosphatidylglycerol (dioctadecanoyl, n-C18:0) + hydrogenphosphate  (periplasm)
   Genes: CBFPGKDP_00241 or CBFPGKDP_01193

483. Lysophospholipase L2 (2-acylglycerophosphotidate, n-C14:1)
   2-tetradec-7-enoyl-sn-glycerol 3-phosphate + water -> sn-glycerol 3-phosphate(2-) + 2 hydron + myristoleate  (cytosol)
   Genes: CBFPGKDP_04034

484. Phosphatidylglycerol synthase (n-C16:0)
   CDP-dipalmitoyl-sn-glycerol(2-) + sn-glycerol 3-phosphate(2-) -> cytidine 5'-monophosphate(2-) + hydron + Phosphatidylglycerophosphate (dihexadecanoyl, n-C16:0)  (cytosol)
   Genes: CBFPGKDP_01893

485. Phosphatidylglycerol phosphate phosphatase (n-C16:0)
   water + Phosphatidylglycerophosphate (dihexadecanoyl, n-C16:0) -> Phosphatidylglycerol (dihexadecanoyl, n-C16:0) + hydrogenphosphate  (cytosol)
   Genes: CBFPGKDP_00241 or CBFPGKDP_01193

486. Murein crosslinking transpeptidase 1A:(A2pm->D-ala) (periplasm)
   Two linked disacharide pentapeptide murein units (uncrosslinked, middle of chain) -> D-alanine + Two disacharide linked murein units, pentapeptide crosslinked tetrapeptide (A2pm->D-ala) (middle of chain)  (periplasm)
   Genes: (CBFPGKDP_00438 and CBFPGKDP_04712 and CBFPGKDP_03515) or (CBFPGKDP_00438 and CBFPGKDP_04712 and CBFPGKDP_04775)

487. Murein D,D-carboxypeptidase (murein5px4p) (periplasm)
   water + Two disacharide linked murein units, pentapeptide crosslinked tetrapeptide (A2pm->D-ala) (middle of chain) -> D-alanine + Two disacharide linked murein units, tetrapeptide corsslinked tetrapeptide (A2pm->D-ala) (middle of chain)  (periplasm)
   Genes: CBFPGKDP_00435 or CBFPGKDP_03321 or CBFPGKDP_00641 or CBFPGKDP_01974 or CBFPGKDP_00200 or CBFPGKDP_02409

488. Murein D,D-endopeptidase (murein4px4p) (periplasm)
   water + Two disacharide linked murein units, tetrapeptide corsslinked tetrapeptide (A2pm->D-ala) (middle of chain) -> Two linked disacharide tetrapeptide murein units (uncrosslinked, middle of chain)  (periplasm)
   Genes: CBFPGKDP_03321 or CBFPGKDP_02325 or CBFPGKDP_02092 or CBFPGKDP_01526 or CBFPGKDP_01809 or CBFPGKDP_02133 or CBFPGKDP_00200

489. Murein lytic transglycosylase (murein4p4p) (periplasm)
   Two linked disacharide tetrapeptide murein units (uncrosslinked, middle of chain) -> 2 N-Acetyl-D-glucosamine(anhydrous)N-Acetylmuramyl-tetrapeptide  (periplasm)
   Genes: CBFPGKDP_02956 or CBFPGKDP_04619 or CBFPGKDP_02773 or CBFPGKDP_02660 or CBFPGKDP_01104 or CBFPGKDP_02537 or CBFPGKDP_04839 or CBFPGKDP_01030

490. N-Acetyl-D-glucosamine(anhydrous)N-Acetylmuramyl-tetrapeptide amidase (periplasm)
   N-Acetyl-D-glucosamine(anhydrous)N-Acetylmuramyl-tetrapeptide + water -> L-alanine-D-glutamate-meso-2,6-diaminoheptanedioate-D-alanine + N-Acetyl-D-glucosamine(anhydrous)N-Acetylmuramic acid  (periplasm)
   Genes: CBFPGKDP_02777 or CBFPGKDP_04396 or CBFPGKDP_02414 or CBFPGKDP_00669

491. Tetrapeptide L,D-carboxypeptidase (periplasm)
   L-alanine-D-glutamate-meso-2,6-diaminoheptanedioate-D-alanine + water -> L-alanine-D-glutamate-meso-2,6-diaminoheptanedioate + D-alanine  (periplasm)
   Genes: CBFPGKDP_02133

492. N-Acetyl-D-glucosamine(anhydrous)N-Acetylmuramyl-tetrapeptide L,D-carboxypeptidase (periplasmic)
   N-Acetyl-D-glucosamine(anhydrous)N-Acetylmuramyl-tetrapeptide + water -> D-alanine + N-Acetyl-D-glucosamine(anhydrous)N-Acetylmuramyl-tripeptide  (periplasm)
   Genes: CBFPGKDP_02133

493. N-Acetyl-D-glucosamine(anhydrous)N-Acetylmuramyl-tripeptide amidase (periplasm)
   N-Acetyl-D-glucosamine(anhydrous)N-Acetylmuramyl-tripeptide + water -> L-alanine-D-glutamate-meso-2,6-diaminoheptanedioate + N-Acetyl-D-glucosamine(anhydrous)N-Acetylmuramic acid  (periplasm)
   Genes: CBFPGKDP_04396 or CBFPGKDP_02414 or CBFPGKDP_02777 or CBFPGKDP_00669

494. Murein L,D-carboxypeptidase (murein4p4p) (periplasm)
   water + Two linked disacharide tetrapeptide murein units (uncrosslinked, middle of chain) -> D-alanine + Two linked disacharide tetrapeptide and tripeptide murein units (uncrosslinked, middle of chain)  (periplasm)
   Genes: CBFPGKDP_00727 or CBFPGKDP_01965 or CBFPGKDP_01046 or CBFPGKDP_01550 or CBFPGKDP_00619

495. Murein L,D-carboxypeptidase (murein4p3p) (periplasm)
   water + Two linked disacharide tetrapeptide and tripeptide murein units (uncrosslinked, middle of chain) -> D-alanine + Two linked disacharide tripeptide murein units (uncrosslinked, middle of chain)  (periplasm)
   Genes: CBFPGKDP_01046 or CBFPGKDP_00619 or CBFPGKDP_01965 or CBFPGKDP_01550 or CBFPGKDP_00727

496. Murein lytic transglycosylase (murein3p3p) (periplasm)
   Two linked disacharide tripeptide murein units (uncrosslinked, middle of chain) -> 2 N-Acetyl-D-glucosamine(anhydrous)N-Acetylmuramyl-tripeptide  (periplasm)
   Genes: CBFPGKDP_04619 or CBFPGKDP_02773 or CBFPGKDP_02660 or CBFPGKDP_01104 or CBFPGKDP_02956 or CBFPGKDP_02537 or CBFPGKDP_04839 or CBFPGKDP_01030

497. Murein lytic transglycosylase (murein4p3p) (periplasm)
   Two linked disacharide tetrapeptide and tripeptide murein units (uncrosslinked, middle of chain) -> N-Acetyl-D-glucosamine(anhydrous)N-Acetylmuramyl-tripeptide + N-Acetyl-D-glucosamine(anhydrous)N-Acetylmuramyl-tetrapeptide  (periplasm)
   Genes: CBFPGKDP_02956 or CBFPGKDP_04619 or CBFPGKDP_02773 or CBFPGKDP_02660 or CBFPGKDP_01104 or CBFPGKDP_02537 or CBFPGKDP_04839 or CBFPGKDP_01030

498. Murein L,D-carboxypeptidase (murein5px4p) (periplasm)
   water + Two disacharide linked murein units, pentapeptide crosslinked tetrapeptide (A2pm->D-ala) (middle of chain) -> D-alanyl-D-alanine zwitterion + Two disacharide linked murein units, tripeptide crosslinked tetrapeptide (A2pm->D-ala) (middle of chain)  (periplasm)
   Genes: CBFPGKDP_00727 or CBFPGKDP_01965 or CBFPGKDP_01046 or CBFPGKDP_01550 or CBFPGKDP_00619

499. Murein D,D-endopeptidase (murein3px4p) (periplasm)
   water + Two disacharide linked murein units, tripeptide crosslinked tetrapeptide (A2pm->D-ala) (middle of chain) -> Two linked disacharide tetrapeptide and tripeptide murein units (uncrosslinked, middle of chain)  (periplasm)
   Genes: CBFPGKDP_03321 or CBFPGKDP_02325 or CBFPGKDP_02092 or CBFPGKDP_01526 or CBFPGKDP_01809 or CBFPGKDP_02133 or CBFPGKDP_00200

500. Murein D,D-endopeptidase (murein5px4p) (periplasm)
   water + Two disacharide linked murein units, pentapeptide crosslinked tetrapeptide (A2pm->D-ala) (middle of chain) -> Two linked disacharide pentapeptide and tetrapeptide murein units (uncrosslinked, middle of chain)  (periplasm)
   Genes: CBFPGKDP_03321 or CBFPGKDP_02325 or CBFPGKDP_02092 or CBFPGKDP_02133 or CBFPGKDP_00200 or CBFPGKDP_01526 or CBFPGKDP_01809

501. Murein D,D-carboxypeptidase (murein5p4p) (periplasm)
   water + Two linked disacharide pentapeptide and tetrapeptide murein units (uncrosslinked, middle of chain) -> D-alanine + Two linked disacharide tetrapeptide murein units (uncrosslinked, middle of chain)  (periplasm)
   Genes: CBFPGKDP_00435 or CBFPGKDP_03321 or CBFPGKDP_00641 or CBFPGKDP_01974 or CBFPGKDP_02409 or CBFPGKDP_00200

502. Murein crosslinking transpeptidase 1A:(A2pm->D-ala) (periplasm)
   Three linked disacharide pentapeptide murein units (uncrosslinked, middle of chain) -> 2 D-alanine + Three disacharide linked murein units (pentapeptide crosslinked tetrapeptide (A2pm->D-ala) tetrapeptide corsslinked tetrapeptide (A2pm->D-ala)) (middle of chain)  (periplasm)
   Genes: (CBFPGKDP_00438 and CBFPGKDP_04712 and CBFPGKDP_03515) or (CBFPGKDP_00438 and CBFPGKDP_04712 and CBFPGKDP_04775)

503. Murein D,D-carboxypeptidase (murein5px4px4p) (periplasm)
   water + Three disacharide linked murein units (pentapeptide crosslinked tetrapeptide (A2pm->D-ala) tetrapeptide corsslinked tetrapeptide (A2pm->D-ala)) (middle of chain) -> D-alanine + Three disacharide linked murein units (tetrapeptide crosslinked tetrapeptide (A2pm->D-ala) & tetrapeptide corsslinked tetrapeptide (A2pm->D-ala)) (middle of chain)  (periplasm)
   Genes: CBFPGKDP_00435 or CBFPGKDP_03321 or CBFPGKDP_00641 or CBFPGKDP_01974 or CBFPGKDP_02409 or CBFPGKDP_00200

504. Murein D,D-endopeptidase (murein4px4px4p) (periplasm)
   water + Three disacharide linked murein units (tetrapeptide crosslinked tetrapeptide (A2pm->D-ala) & tetrapeptide corsslinked tetrapeptide (A2pm->D-ala)) (middle of chain) -> Three disacharide linked murein units (tetrapeptide crosslinked tetrapeptide (A2pm->D-ala), one uncrosslinked tetrapaptide) (middle of chain)  (periplasm)
   Genes: CBFPGKDP_03321 or CBFPGKDP_02325 or CBFPGKDP_02092 or CBFPGKDP_00200 or CBFPGKDP_02133 or CBFPGKDP_01526 or CBFPGKDP_01809

505. Murein lytic transglycosylase (murein4px4p4p) (periplasm)
   Three disacharide linked murein units (tetrapeptide crosslinked tetrapeptide (A2pm->D-ala), one uncrosslinked tetrapaptide) (middle of chain) -> N-Acetyl-D-glucosamine(anhydrous)N-Acetylmuramyl-tetrapeptide + Two disacharide linked murein units, tetrapeptide corsslinked tetrapeptide (A2pm->D-ala) (middle of chain)  (periplasm)
   Genes: CBFPGKDP_04619 or CBFPGKDP_02773 or CBFPGKDP_02660 or CBFPGKDP_01104 or CBFPGKDP_02956 or CBFPGKDP_02537 or CBFPGKDP_04839 or CBFPGKDP_01030

506. Murein crosslinking transpeptidase 1B:(A2pm->A2pm) (periplasm)
   Two linked disacharide pentapeptide murein units (uncrosslinked, middle of chain) -> D-alanyl-D-alanine zwitterion + Two disacharide linked murein units, pentapeptide corsslinked tripeptide (A2pm->A2pm) (middle of chain)  (periplasm)
   Genes: CBFPGKDP_01550 or CBFPGKDP_00727

507. Murein L,D-carboxypeptidase (murein5px3p) (periplasm)
   water + Two disacharide linked murein units, pentapeptide corsslinked tripeptide (A2pm->A2pm) (middle of chain) -> D-alanyl-D-alanine zwitterion + Two disacharide linked murein units, tripeptide crosslinked tripeptide (A2pm->A2pm) (middle of chain)  (periplasm)
   Genes: CBFPGKDP_00727 or CBFPGKDP_01965 or CBFPGKDP_01046 or CBFPGKDP_01550 or CBFPGKDP_00619

508. Murein L,D-endopeptidase (murein3px3p) (periplasm)
   water + Two disacharide linked murein units, tripeptide crosslinked tripeptide (A2pm->A2pm) (middle of chain) -> Two linked disacharide tripeptide murein units (uncrosslinked, middle of chain)  (periplasm)
   Genes: CBFPGKDP_02325

509. Murein L,D-endopeptidase (murein5px3p) (periplasm)
   water + Two disacharide linked murein units, pentapeptide corsslinked tripeptide (A2pm->A2pm) (middle of chain) -> Two linked disacharide pentapeptide and tripeptide murein units (uncrosslinked, middle of chain)  (periplasm)
   Genes: CBFPGKDP_02325

510. Murein D,D-carboxypeptidase (murein5p3p) (periplasm)
   water + Two linked disacharide pentapeptide and tripeptide murein units (uncrosslinked, middle of chain) -> D-alanine + Two linked disacharide tetrapeptide and tripeptide murein units (uncrosslinked, middle of chain)  (periplasm)
   Genes: CBFPGKDP_00435 or CBFPGKDP_03321 or CBFPGKDP_00641 or CBFPGKDP_01974 or CBFPGKDP_02409 or CBFPGKDP_00200

511. DsbC:glutathione thiotransferase
   Protein disulfide isomerase II (oxidized) + 2 glutathionate(1-) -> Protein disulfide isomerase II (reduced) + glutathione disulfide(2-)  (periplasm)
   Genes: CBFPGKDP_02881

512. DsbG:glutathione thiotransferase
   Periplasmic disulfide isomerase/thiol-disulphide oxidase (oxidized) + 2 glutathionate(1-) -> Periplasmic disulfide isomerase/thiol-disulphide oxidase (reduced) + glutathione disulfide(2-)  (periplasm)
   Genes: CBFPGKDP_00408

513. Phospholipase A2 (phosphatidylethanolamine, n-C14:1) (periplasm)
   water + Phosphatidylethanolamine (ditetradec-7-enoyl, n-C14:1) -> 1-Acyl-sn-glycero-3-phosphoethanolamine (n-C14:1) + hydron + myristoleate  (periplasm)
   Genes: CBFPGKDP_04030

514. Lysophospholipase L1 (2-acylglycerophosphoethanolamine, n-C14:1) (periplasm)
   1-Acyl-sn-glycero-3-phosphoethanolamine (n-C14:1) + water -> glycerophosphatidylethanolamine + hydron + myristoleate  (periplasm)
   Genes: CBFPGKDP_00319

515. Phospholipase A2 (phosphatidylethanolamine, n-C18:1) (periplasm)
   water + Phosphatidylethanolamine (dioctadec-11-enoyl, n-C18:1) -> 1-Acyl-sn-glycero-3-phosphoethanolamine (n-C18:1) + hydron + oleate  (periplasm)
   Genes: CBFPGKDP_04030

516. Lysophospholipase L1 (2-acylglycerophosphoethanolamine, n-C18:1) (periplasm)
   1-Acyl-sn-glycero-3-phosphoethanolamine (n-C18:1) + water -> glycerophosphatidylethanolamine + hydron + oleate  (periplasm)
   Genes: CBFPGKDP_00319

517. Phospholipase A2 (phosphatidylethanolamine, n-C14:0) (periplasm)
   water + Phosphatidylethanolamine (ditetradecanoyl, n-C14:0) -> 1-myristoyl-sn-glycero-3-phosphoethanolamine zwitterion + hydron + tetradecanoate  (periplasm)
   Genes: CBFPGKDP_04030

518. Murein D,D-carboxypeptidase (murein5p5p) (periplasm)
   water + Two linked disacharide pentapeptide murein units (uncrosslinked, middle of chain) -> D-alanine + Two linked disacharide pentapeptide and tetrapeptide murein units (uncrosslinked, middle of chain)  (periplasm)
   Genes: CBFPGKDP_00435 or CBFPGKDP_03321 or CBFPGKDP_00641 or CBFPGKDP_01974 or CBFPGKDP_02409 or CBFPGKDP_00200

519. N-Acetyl-D-glucosamine(anhydrous)N-Acetylmuramyl-tetrapeptide beta -1,4-N-acetylglucosaminidase
   N-Acetyl-D-glucosamine(anhydrous)N-Acetylmuramyl-tetrapeptide + water -> N-acetyl-D-glucosamine + 1,6-anhydrous-N-Acetylmuramyl-tetrapeptide  (cytosol)
   Genes: CBFPGKDP_01040

520. Anhydrous-N-Acetylmuramyl-tetrapeptide L,D-carboxypeptidase
   1,6-anhydrous-N-Acetylmuramyl-tetrapeptide + water -> D-alanine + 1,6-anhydrous-N-Acetylmuramyl-tripeptide  (cytosol)
   Genes: CBFPGKDP_01103

521. Anhydrous-N-Acetylmuramyl-tetrapeptide amidase
   1,6-anhydrous-N-Acetylmuramyl-tetrapeptide + water -> L-alanine-D-glutamate-meso-2,6-diaminoheptanedioate-D-alanine + 1,6-anhydro-N-acetyl-beta-muramate  (cytosol)
   Genes: CBFPGKDP_04736

522. Murein L,D-carboxypeptidase (murein5p5p) (periplasm)
   water + Two linked disacharide pentapeptide murein units (uncrosslinked, middle of chain) -> D-alanyl-D-alanine zwitterion + Two linked disacharide pentapeptide and tripeptide murein units (uncrosslinked, middle of chain)  (periplasm)
   Genes: CBFPGKDP_01046 or CBFPGKDP_01550 or CBFPGKDP_00619 or CBFPGKDP_00727 or CBFPGKDP_01965

523. Phosphatidylglycerol phosphate phosphatase (periplasm, n-C14:0)
   water + Phosphatidylglycerophosphate (didodecanoyl, n-C12:0) -> Phosphatidylglycerol (didodecanoyl, n-C12:0) + hydrogenphosphate  (periplasm)
   Genes: CBFPGKDP_00241 or CBFPGKDP_01193

524. Phosphatidylglycerol phosphate phosphatase (periplasm, n-C18:1)
   water + Phosphatidylglycerophosphate (dioctadec-11-enoyl, n-C18:1) -> Phosphatidylglycerol (dioctadec-11-enoyl, n-C18:1) + hydrogenphosphate  (periplasm)
   Genes: CBFPGKDP_00241 or CBFPGKDP_01193

525. Lysophospholipase L2 (2-acylglycerophosphoglycerol, n-C14:0)
   2-Acyl-sn-glycero-3-phosphoglycerol (n-C14:0) + water -> sn-glycero-3-phosphoglycerol(1-) + hydron + tetradecanoate  (cytosol)
   Genes: CBFPGKDP_04034

526. Lysophospholipase L2 (2-acylglycerophosphoglycerol, n-C16:0)
   2-Acyl-sn-glycero-3-phosphoglycerol (n-C16:0) + water -> sn-glycero-3-phosphoglycerol(1-) + hydron + hexadecanoate  (cytosol)
   Genes: CBFPGKDP_04034

527. Lysophospholipase L2 (2-acylglycerophosphoglycerol, n-C12:0)
   2-Acyl-sn-glycero-3-phosphoglycerol (n-C12:0) + water -> dodecanoate + sn-glycero-3-phosphoglycerol(1-) + hydron  (cytosol)
   Genes: CBFPGKDP_04034

528. Phosphoethanolamine transferase (c-C16:1)
   (Kdo)2-lipid A(6-) (E. coli) + Phosphatidylethanolamine (dihexadec-9enoyl, n-C16:1) -> 1,2-di-palmitoleoyl-2-sn-glycerol + Phosphoethanolamine KDO(2)-lipid (A)  (periplasm)
   Genes: CBFPGKDP_03673

529. Phosphatidylserine syntase (n-C16:0)
   CDP-dipalmitoyl-sn-glycerol(2-) + L-serine -> cytidine 5'-monophosphate(2-) + hydron + Phosphatidylserine (dihexadecanoyl, n-C16:0)  (cytosol)
   Genes: CBFPGKDP_02566

530. Phosphatidylglycerol phosphate phosphatase (periplasm, n-C16:1)
   water + Phosphatidylglycerophosphate (dihexadec-9-enoyl, n-C16:1) -> Phosphatidylglycerol (dihexadec-9-enoyl, n-C16:1) + hydrogenphosphate  (periplasm)
   Genes: CBFPGKDP_00241 or CBFPGKDP_01193

531. Phospholipase A1 (phosphatidylethanolamine, n-C14:1) (periplasm)
   water + Phosphatidylethanolamine (ditetradec-7-enoyl, n-C14:1) -> 2-Acyl-sn-glycero-3-phosphoethanolamine (n-C14:1) + hydron + myristoleate  (periplasm)
   Genes: CBFPGKDP_04030

532. Lysophospholipase L2 (2-acylglycerophosphoethanolamine, n-C12:0)
   2-Acyl-sn-glycero-3-phosphoethanolamine (n-C12:0) + water -> dodecanoate + glycerophosphatidylethanolamine + hydron  (cytosol)
   Genes: CBFPGKDP_04034

533. Phospholipase A2 (phosphatidylethanolamine, n-C12:0) (periplasm)
   water + Phosphatidylethanolamine (didodecanoyl, n-C12:0) -> PE(12:0/0:0) + dodecanoate + hydron  (periplasm)
   Genes: CBFPGKDP_04030

534. Lysophospholipase L2 (2-acylglycerophosphotidate, n-C12:0)
   2-dodecanoyl-sn-glycerol 3-phosphate + water -> dodecanoate + sn-glycerol 3-phosphate(2-) + 2 hydron  (cytosol)
   Genes: CBFPGKDP_04034

535. Phospholipase A2 (phosphatidylethanolamine, n-C16:1) (periplasm)
   water + Phosphatidylethanolamine (dihexadec-9enoyl, n-C16:1) -> 1-Acyl-sn-glycero-3-phosphoethanolamine (n-C16:1) + hydron + palmitoleate  (periplasm)
   Genes: CBFPGKDP_04030

536. Lysophospholipase L1 (2-acylglycerophosphoethanolamine, n-C16:1) (periplasm)
   1-Acyl-sn-glycero-3-phosphoethanolamine (n-C16:1) + water -> glycerophosphatidylethanolamine + hydron + palmitoleate  (periplasm)
   Genes: CBFPGKDP_00319

537. Lysophospholipase L2 (2-acylglycerophosphotidate, n-C14:0)
   2-tetradecanoyl-sn-glycerol 3-phosphate + water -> sn-glycerol 3-phosphate(2-) + 2 hydron + tetradecanoate  (cytosol)
   Genes: CBFPGKDP_04034

538. Lysophospholipase L2 (2-acylglycerophosphotidate, n-C16:0)
   2-hexadecanoyl-sn-glycerol 3-phosphate + water -> sn-glycerol 3-phosphate(2-) + 2 hydron + hexadecanoate  (cytosol)
   Genes: CBFPGKDP_04034

539. Lysophospholipase L2 (2-acylglycerophosphotidate, n-C16:1)
   2-hexadec-9-enoyl-sn-glycerol 3-phosphate + water -> sn-glycerol 3-phosphate(2-) + 2 hydron + palmitoleate  (cytosol)
   Genes: CBFPGKDP_04034

540. Lysophospholipase L2 (2-acylglycerophosphotidate, n-C18:0)
   2-octadecanoyl-sn-glycerol 3-phosphate + water -> sn-glycerol 3-phosphate(2-) + 2 hydron + octadecanoate  (cytosol)
   Genes: CBFPGKDP_04034

541. Lysophospholipase L2 (2-acylglycerophosphotidate, n-C18:1)
   2-octadec-11-enoyl-sn-glycerol 3-phosphate + water -> sn-glycerol 3-phosphate(2-) + 2 hydron + oleate  (cytosol)
   Genes: CBFPGKDP_04034

542. Cyclic pyranopterin monophosphate synthase
   GTP(4-) + water -> Cyclic pyranopterin monophosphate + diphosphate(3-)  (cytosol)
   Genes: CBFPGKDP_00582 and CBFPGKDP_00580

543. Lipoate-ATP adenylate transferase
   ATP(4-) + (R)-lipoic acid -> Lipoyl-AMP + diphosphate(3-)  (cytosol)
   Genes: CBFPGKDP_04613

544. Lipoyl-adenylate protein ligase
   Lipoyl-AMP -> adenosine 5'-monophosphate(2-) + Lipoate (protein bound)  (cytosol)
   Genes: CBFPGKDP_04613

545. 1-O-Methyl-Beta-D-glucuronidase
   water + 1-O-methyl-Beta-D-glucuronate -> D-glucopyranuronate + methanol  (cytosol)
   Genes: CBFPGKDP_01487

546. Enterochelin Esterase (Fe containing)
   Fe-enterobactin + water -> 2-3-dihydroxybenzoylserine trimer-Fe-III  (cytosol)
   Genes: CBFPGKDP_00387

547. Fe(III)-(2,3-dihydroxybenzoylserine)3 reductase via NADPH
   2 2-3-dihydroxybenzoylserine trimer-Fe-III + NADPH(4-) -> 2 2-3-dihydroxybenzoylserine trimer + 2 iron(2+) + 3 hydron + NADP(3-)  (cytosol)
   Genes: CBFPGKDP_03208

548. tellurite methyltransferase
   (S)-S-adenosyl-L-methionine + tellurite -> S-adenosyl-L-homocysteine zwitterion + methanetelluronate(1-)  (cytosol)
   Genes: CBFPGKDP_01313

549. Phospho-AI-2 isomerase
   (2S)-2-hydroxy-3,4-diketopentyl phosphate(2-) -> 3-hydroxy-5-phosphonooxypentane-2,4-dione  (cytosol)
   Genes: CBFPGKDP_01416

550. ?-D-xyloside xylohydrolase
   water + Isoprimeverose -> D-glucopyranose + D-xylopyranose  (cytosol)
   Genes: CBFPGKDP_03796

551. Phosphoethanolamine transferase (c-C16:1)
   (Kdo)2-lipid A(6-) (E. coli) + Phosphatidylethanolamine (dioctadec-11-enoyl, n-C18:1) -> 1,2-di-[(11Z)-octadecenoyl]glycerol + Phosphoethanolamine KDO(2)-lipid (A)  (periplasm)
   Genes: CBFPGKDP_03673

552. Acid phosphatase (FMN)
   FMN + water -> hydrogenphosphate + riboflavin  (periplasm)
   Genes: CBFPGKDP_00207

553. 2-hydroxycyclohepta-1,4,6-triene-1-carboxyl-CoA thioesterase
   2-hydroxycyclohepta-1,4,6-triene-1-carboxyl-CoA + water -> 2-hydroxycyclohepta-1,4,6-triene-1-carboxylate + coenzyme A(4-)  (cytosol)
   Genes: CBFPGKDP_01289

554. cyclic bis(3'->5')diguanylate 3'-guanylylhydrolase
   Ecoli_panGEMs__C16463 + water -> pGpG(3-)  (cytosol)
   Genes: CBFPGKDP_01682 and CBFPGKDP_00635 and CBFPGKDP_02134 and CBFPGKDP_02378 and CBFPGKDP_03652 and CBFPGKDP_04289 and CBFPGKDP_00282 and CBFPGKDP_01202 and CBFPGKDP_01076

555. S-adenosyl-L-methionine:tRNA 5-(aminomethyl)-2-thiouridylate N-methyltransferase
   Ecoli_panGEMs__C11478 + (S)-S-adenosyl-L-methionine -> Ecoli_panGEMs__C04728 + S-adenosyl-L-homocysteine zwitterion  (cytosol)
   Genes: CBFPGKDP_02321

556. 6-carboxy-5,6,7,8-tetrahydropterin ammonia-lyase
   Ecoli_panGEMs__cph4 -> 7-carboxylato-7-deazaguanine + Ecoli_panGEMs__nh4  (cytosol)
   Genes: CBFPGKDP_02735

557. acyl-CoA:L-glutamine N-acyltransferase
   Ecoli_panGEMs__acoa + L-glutamine -> Ecoli_panGEMs__C02716 + coenzyme A(4-)  (cytosol)
   Genes: CBFPGKDP_02805

558. N4-acetylcytidine amidohydrolase
   Ecoli_panGEMs__C22293 + water -> acetate + cytidine  (cytosol)
   Genes: CBFPGKDP_02888

559. peptidylproline cis-trans-isomerase
   Ecoli_panGEMs__C03798 -> Ecoli_panGEMs__C03633  (cytosol)
   Genes: CBFPGKDP_03466 and CBFPGKDP_03483 and CBFPGKDP_03984 and CBFPGKDP_04436 and CBFPGKDP_04656 and CBFPGKDP_00348

560. ferrocytochrome-c:hydrogen-peroxide oxidoreductase
   2 Ecoli_panGEMs__focytcc553 + Ecoli_panGEMs__h2o2 -> 2 Ecoli_panGEMs__ficytc + 2 water  (cytosol)
   Genes: CBFPGKDP_03641

561. [Wnt]-O-(9Z)-hexadec-9-enoyl-L-serine acylhydrolase
   Ecoli_panGEMs__C21171 + water -> Ecoli_panGEMs__C08362 + Ecoli_panGEMs__C21172  (cytosol)
   Genes: CBFPGKDP_04417 and CBFPGKDP_00487

562. dolichyl beta-D-glucosyl-phosphate:alpha-D-Glc-(1->3)-alpha-D-Glc-(1->3)-alpha-D-Man-(1->2)-alpha-D-Man-(1->2)-alpha-D-Man-(1->3)-[alpha-D-Man-(1->2)-alpha-D-Man-(1->3)-[alpha-D-Man-(1->2)-alpha-D-Man-(1->6)]-alpha-D-Man-(1->6)]-beta-D-Man-(1->4)-beta-D-GlcNAc-(1->4)-alpha-D-GlcNAc-diphosphodolichol alpha-1,2-glucosyltransferase (configuration-retaining)
   Ecoli_panGEMs__G10599 + Ecoli_panGEMs__G10618 -> Ecoli_panGEMs__G00008 + Ecoli_panGEMs__G10622  (cytosol)
   Genes: CBFPGKDP_00191

563. CDP-diacylglycerol:phosphatidylglycerol diacylglycerolphosphotransferase (CMP-forming)
   Ecoli_panGEMs__cdpdag_cho + Ecoli_panGEMs__pglyc_cho -> Ecoli_panGEMs__clpn_cho + cytidine 5'-monophosphate(2-)  (cytosol)
   Genes: CBFPGKDP_00981

564. glutathione gamma-glutamyl cyclotransferase (5-oxo-L-proline producing)
   glutathionate(1-) -> Ecoli_panGEMs__5oxpro + L-cysteinylglycine zwitterion  (cytosol)
   Genes: CBFPGKDP_01133

565. 2-O-(alpha-D-mannosyl)-3-phosphoglycerate phosphohydrolase
   Ecoli_panGEMs__C11516 + water -> Ecoli_panGEMs__manglyc + hydrogenphosphate  (cytosol)
   Genes: CBFPGKDP_01930

566. Ferrichrome Fe(III)-loading reaction (spontaneous)
   iron(3+) + Ferrichrome minus Fe(III) -> Ferrichrome  (extracellular space)
   Genes: none (spontaneous)

567. Aerobactin Fe-loading reaction (spontaneous)
   aerobactinate(3-) + iron(3+) -> Aerobactin  (extracellular space)
   Genes: none (spontaneous)

568. Ferroxamine Fe3-loading reaction (spontaneous)
   iron(3+) + Ferroxamine minus Fe(3) -> Generic ferrioxamine-Fe-III  (extracellular space)
   Genes: none (spontaneous)

569. Enterobactin Fe(III) binding (spontaneous)
   enterobactin + iron(3+) -> Fe-enterobactin  (extracellular space)
   Genes: none (spontaneous)

570. Fe(III) hydroxamate Fe-loading reaction (spontaneaous)
   iron(3+) + Fe(III)hydoxamate, unloaded -> Fe(III)hydroxamate  (extracellular space)
   Genes: none (spontaneous)

571. Coprogen Fe-loading reaction (spontaneaous)
   Coprogen unloaded (no Fe(III)) + iron(3+) -> Coprogen  (extracellular space)
   Genes: none (spontaneous)

572. Dicitrate Fe(III) binding (spontaneous)
   2 citrate(3-) + iron(3+) -> Fe(III)dicitrate  (extracellular space)
   Genes: none (spontaneous)

573. O16 antigen polymerase (periplasm)
   2 O16 antigen undecaprenyl diphosphate -> hydron + (O16 antigen)x2 undecaprenyl diphosphate + ditrans,polycis-undecaprenyl diphosphate(3-)  (periplasm)
   Genes: GAP

574. O16 antigen polymerase (periplasm)
   (O16 antigen)x2 undecaprenyl diphosphate + O16 antigen undecaprenyl diphosphate -> hydron + (O16 antigen)x3 undecaprenyl diphosphate + ditrans,polycis-undecaprenyl diphosphate(3-)  (periplasm)
   Genes: GAP

575. O16 antigen polymerase (periplasm)
   (O16 antigen)x3 undecaprenyl diphosphate + O16 antigen undecaprenyl diphosphate -> hydron + (O16 antigen)x4 undecaprenyl diphosphate + ditrans,polycis-undecaprenyl diphosphate(3-)  (periplasm)
   Genes: GAP

576. O16 anitgen (x4) ligase (periplasm)
   Core oligosaccharide lipid A + (O16 antigen)x4 undecaprenyl diphosphate -> hydron + (O16 antigen)x4 core oligosaccharide lipid A + ditrans,polycis-undecaprenyl diphosphate(3-)  (periplasm)
   Genes: GAP

577. aconitase (half-reaction A, Citrate hydro-lyase)
   citrate(3-) <-> cis-aconitate(3-) + water  (cytosol)
   Genes: CBFPGKDP_04744 or CBFPGKDP_01191

578. Fe-enterobactin reduction via nadph
   2 Fe-enterobactin + NADPH(4-) -> 2 enterobactin + 2 iron(2+) + hydron + NADP(3-)  (cytosol)
   Genes: CBFPGKDP_03208

579. Ferric-dicitrate reductase via nadph
   2 Fe(III)dicitrate + NADPH(4-) -> 4 citrate(3-) + 2 iron(2+) + hydron + NADP(3-)  (cytosol)
   Genes: CBFPGKDP_03208